One subsystem of NT5068 (franciscozorrilla/melanie_screen_GEMs), a genome-scale metabolic model of an organism or community that the file does not name: 10 reactions.
The model file names no subsystems; reactions are grouped by the subsystem or pathway that their identifiers have in BiGG, VMH, KEGG or MetaCyc, so a group may be only a fragment of its pathway.

1. Palmitoyl CoA desaturase  n C160CoA   n C161CoA, EC 1.14.19.1
   H+ + NADPH + O2 + Palmitoyl-CoA (n-C16:0CoA) => 2 H2O + Hexadecenoyl-CoA (n-C16:1CoA) + NADP+  (cytosol)

2. FAO10
   ATP + 9 CoA + 7 FAD + 8 H2O + 8 NAD+ + Octadecenoate (n-C18:1) => 9 Acetyl-CoA + AMP + 7 FADH2 + 8 H+ + 8 NADH + Diphosphate  (cytosol)

3. Fatty acid synthase  n C80   lumped reaction, EC 2.3.1.85
   Acetyl-CoA + 8 H+ + 3 Malonyl-CoA + 6 NADPH => 3 CO2 + 4 CoA + 2 H2O + 6 NADP+ + Octanoate (n-C8:0)  (cytosol)

4. FAO11
   ATP + 8 CoA + 6 FAD + 7 H2O + Hexadecenoate (n-C16:1) + 7 NAD+ => 8 Acetyl-CoA + AMP + 6 FADH2 + 7 H+ + 7 NADH + Diphosphate  (cytosol)

5. Fatty acid synthase  n C120, EC 2.3.1.85
   Decanoate (n-C10:0) + 3 H+ + Malonyl-CoA + 2 NADPH => CO2 + CoA + Dodecanoate (n-C12:0) + H2O + 2 NADP+  (cytosol)

6. PLIPA1E160, EC 3.1.1.32
   H2O + Phosphatidylethanolamine (dihexadecanoyl, n-C16:0) => 2-Acyl-sn-glycero-3-phosphoethanolamine (n-C16:0) + H+ + Hexadecanoate (n-C16:0)  (cytosol)

7. Fatty acid oxidation (n-C16:0)
   ATP + 8 CoA + 7 FAD + 7 H2O + Hexadecanoate (n-C16:0) + 7 NAD+ => 8 Acetyl-CoA + AMP + 7 FADH2 + 7 H+ + 7 NADH + Diphosphate  (cytosol)

8. PLIPA1E180, EC 3.1.1.32
   H2O + Phosphatidylethanolamine (dioctadecanoyl, n-C18:0) => 2-Acyl-sn-glycero-3-phosphoethanolamine (n-C18:0) + H+ + Octadecanoate (n-C18:0)  (cytosol)

9. Fatty acid oxidation (octadecanoate)
   ATP + 9 CoA + 8 FAD + 8 H2O + 8 NAD+ + Octadecanoate (n-C18:0) => 9 Acetyl-CoA + AMP + 8 FADH2 + 8 H+ + 8 NADH + Diphosphate  (cytosol)

10. FAS200
   3 H+ + Malonyl-CoA + 2 NADPH + Octadecanoate (n-C18:0) => CO2 + CoA + H2O + 2 NADP+ + Arachidic acid  (cytosol)

Subsystem: Fatty Acid Metabolism